PWY-8140 in an organism or community that the file does not name
Subsystem of GCA_001025215.1 (dienerlab/2026_strain_course), a genome-scale metabolic model of an organism or community that the file does not name. It holds 5 reactions and 2 genes.

1. glutamine racemase, EC 5.1.1.10, 5.1.1.1
   L-Glutamine ⇌ D-Glutamine  (cytosol)
   Genes: AP012330_1_524 or AP012330_1_700

2. serine racemase, EC 5.1.1.10, 5.1.1.1
   L-Serine ⇌ D-Serine  (cytosol)
   Genes: AP012330_1_524 or AP012330_1_700

3. ornithine racemase, EC 5.1.1.10, 5.1.1.1
   Ornithine ⇌ D-Ornithine  (cytosol)
   Genes: AP012330_1_524 or AP012330_1_700

4. 2-Amino-3-mercaptopropionic acid racemase, EC 5.1.1.10, 5.1.1.1
   L-Cysteine ⇌ D-Cysteine  (cytosol)
   Genes: AP012330_1_524 or AP012330_1_700

5. amino-acid racemase, EC 5.1.1.10, 5.1.1.1
   L-Amino acid ⇌ D-Amino acid  (cytosol)
   Genes: AP012330_1_524 or AP012330_1_700